Cardiolipin Biosynthesis CL(12:0/18:0/i-19:0/i-24:0) (SMP0265599, PW267393)

Organism: Mus musculus
Category: Metabolite Pathway / Metabolic
Propagated by homology from PW192903

Summary:
Cardiolipin (CL) is an important component of the inner mitochondrial membrane where it constitutes about 20% of the total lipid composition. It is essential for the optimal function of numerous enzymes that are involved in mitochondrial energy metabolism (Wikipedia). Cardiolipin biosynthesis occurs mainly in the mitochondria, but there also exists an alternative synthesis route for CDP-diacylglycerol that takes place in the endoplasmic reticulum. This second route may supplement this pathway. All membrane-localized enzymes are coloured dark green in the image. First, dihydroxyacetone phosphate (or glycerone phosphate) from glycolysis is used by the cytosolic enzyme glycerol-3-phosphate dehydrogenase [NAD(+)] to synthesize sn-glycerol 3-phosphate. Second, the mitochondrial outer membrane enzyme glycerol-3-phosphate acyltransferase esterifies an acyl-group to the sn-1 position of sn-glycerol 3-phosphate to form 1-acyl-sn-glycerol 3-phosphate (lysophosphatidic acid or LPA). Third, the enzyme 1-acyl-sn-glycerol-3-phosphate acyltransferase converts LPA into phosphatidic acid (PA or 1,2-diacyl-sn-glycerol 3-phosphate) by esterifying an acyl-group to the sn-2 position of the glycerol backbone. PA is then transferred to the inner mitochondrial membrane to continue cardiolipin synthesis. Fourth, magnesium-dependent phosphatidate cytidylyltransferase catalyzes the conversion of PA into CDP-diacylglycerol. Fifth, CDP-diacylglycerol--glycerol-3-phosphate 3-phosphatidyltransferase synthesizes phosphatidylglycerophosphate (PGP). Sixth, phosphatidylglycerophosphatase and protein-tyrosine phosphatase dephosphorylates PGP to form phosphatidylglycerol (PG). Last, cardiolipin synthase catalyzes the synthesis of cardiolipin by transferring a phosphatidyl group from a second CDP-diacylglycerol to PG. It requires a divalent metal cation cofactor.

Proteins:
Glycerol-3-phosphate dehydrogenase [NAD(+)], cytoplasmic (Gpd1, P13707); Glycerol-3-phosphate dehydrogenase [NAD(+)], cytoplasmic (Gpd1, Q5DTS5); 1-Acyl-sn-glycerol-3-phosphate acyltransferase epsilon (Agpat5, Q9D1E8); 1-acyl-sn-glycerol-3-phosphate acyltransferase epsilon (Agpat5, Q8CGN6); Phosphatidate cytidylyltransferase 2 (Cds2, Q99L43); Phosphatidate cytidylyltransferase 2 (Cds2, Q6NSU1); CDP-diacylglycerol--glycerol-3-phosphate 3-phosphatidyltransferase, mitochondrial (Pgs1, Q8BHF7); CDP-diacylglycerol--glycerol-3-phosphate 3-phosphatidyltransferase, mitochondrial (Pgs1, Q8R4R7); Phosphatidylglycerophosphatase and protein-tyrosine phosphatase 1 (Ptpmt1, Q66GT5); Phosphatidylglycerophosphatase and protein-tyrosine phosphatase 1 (Ptpmt1, Q9D622); Glycerol-3-phosphate acyltransferase; Cardiolipin synthase

Genes in the diagram:
Gpam, Crls1

Metabolites:
CDP-DG(12:0/18:0); CDP-DG(i-19:0/i-24:0); Coenzyme A; Cytidine monophosphate; Cytidine triphosphate; Dihydroxyacetone phosphate; Glycerol 3-phosphate; Hydrogen Ion; Lauroyl-CoA; LysoPA(12:0/0:0); NAD; NADH; PA(12:0/18:0); PG(16:0/16:0); PGP(12:0/18:0); Phosphate; Pyrophosphate; Stearoyl-CoA; Water

Reactions among these elements:
1. Dihydroxyacetone phosphate + NADH => Glycerol 3-phosphate + NAD; enzyme: Glycerol-3-phosphate dehydrogenase [NAD(+)], cytoplasmic (Gpd1)
2. Lauroyl-CoA + Glycerol 3-phosphate => Coenzyme A + LysoPA(12:0/0:0); enzyme: Glycerol-3-phosphate acyltransferase (Gpam), glycerol-3-phosphate acyltransferase

References:
PMID 3027100, PMID 3755721, PMID 3015943, PMID 1721057, PMID 16682971, PMID 16141072